One subsystem of Model Exported from COBRA Toolbox (emilpaulitz/PCM), a genome-scale metabolic model of an organism or community that the file does not name: 71 reactions and 12 genes.

1. carotenoid beta-end group lyase (decyclizing), EC 5.5.1.19
   Lycopene + 0.448082 prot_standard => gamma-carotene  (chloroplast)

2. carotenoid beta-end group lyase (decyclizing), EC 5.5.1.19
   gamma-carotene + 0.448082 prot_standard => beta-Carotene  (chloroplast)

3. beta-carotene,reduced ferredoxin [iron-sulfur] cluster:oxygen 3-oxidoreductase, EC 1.14.15.24
   O2, oxygen + 2 H+, proton + 2 Reduced ferredoxin + beta-Carotene + 24.5069 prot_G00995 => H2O, water + 2 Oxidized ferredoxin + beta-Cryptoxanthin  (chloroplast)
   Genes: ATJea_4G32540

4. (reversible)
   2 H2O, water + 2 delta-Carotene + 0.448082 prot_standard => O2, oxygen + 2 alpha-Zeacarotene  (chloroplast)
   Note: GPR unknown but connects the carotenoid metabolism

5. zeaxanthin,NADH:oxygen oxidoreductase, EC 1.14.15.21
   O2, oxygen + 2 H+, proton + 2 Reduced ferredoxin + Zeaxanthin + 1.79385 prot_G01229 => H2O, water + 2 Oxidized ferredoxin + Antheraxanthin  (chloroplast)
   Genes: ATJea_5G65780

6. alpha-carotene,reduced ferredoxin [iron-sulfur] cluster:oxygen 3-oxidoreductase (reversible), EC 1.14.15.24
   H2O, water + 2 Oxidized ferredoxin + Zeinoxanthin + 19.7299 prot_G00995 => O2, oxygen + 2 H+, proton + 2 Reduced ferredoxin + alpha-Carotene  (chloroplast)
   Genes: ATJea_4G32540

7. zeaxanthin,NADH:oxygen oxidoreductase, EC 1.14.15.21
   O2, oxygen + 2 H+, proton + 2 Reduced ferredoxin + Antheraxanthin + 1.50823 prot_G01229 => H2O, water + 2 Oxidized ferredoxin + Violaxanthin  (chloroplast)
   Genes: ATJea_5G65780

8. alpha-carotene,reduced ferredoxin [iron-sulfur] cluster:oxygen 3-oxidoreductase (reversible), EC 1.14.15.24
   H2O, water + 2 Oxidized ferredoxin + Zeinoxanthin + 0.53664 prot_G01296 => O2, oxygen + 2 H+, proton + 2 Reduced ferredoxin + alpha-Carotene  (chloroplast)
   Genes: ATJea_5G51440

9. rxn04770
   O2, oxygen + 2 alpha-Zeacarotene + 0.448082 prot_standard => 2 H2O, water + 2 delta-Carotene  (chloroplast)
   Note: GPR unknown but connects the carotenoid metabolism

10. zeinoxanthin,[reduced NADPH---hemoprotein reductase]:oxygen oxidoreductase (3-hydroxylating) (reversible), EC 1.14.14.158
   H2O, water + [Oxidized NADPH---hemoprotein reductase] + Lutein + 8.69093 prot_G00866 => O2, oxygen + H+, proton + [Reduced NADPH---hemoprotein reductase] + Zeinoxanthin  (chloroplast)
   Genes: ATJea_3G48590

11. alpha-carotene,reduced ferredoxin [iron-sulfur] cluster:oxygen 3-oxidoreductase, EC 1.14.15.24
   O2, oxygen + 2 H+, proton + 2 Reduced ferredoxin + alpha-Carotene + 21.3276 prot_G00995 => H2O, water + 2 Oxidized ferredoxin + Zeinoxanthin  (chloroplast)
   Genes: ATJea_4G32540

12. echinenone,reduced ferredoxin [iron-sulfur] cluster:oxygen 3-oxidoreductase (reversible), EC 1.14.15.24
   H2O, water + 2 Oxidized ferredoxin + 3'-Hydroxyechinenone + 22.1477 prot_G00995 => O2, oxygen + 2 H+, proton + 2 Reduced ferredoxin + Echinenone  (chloroplast)
   Genes: ATJea_4G32540

13. alpha-carotene,reduced ferredoxin [iron-sulfur] cluster:oxygen 3-oxidoreductase, EC 1.14.15.24
   O2, oxygen + 2 H+, proton + 2 Reduced ferredoxin + alpha-Carotene + 0.559052 prot_G01296 => H2O, water + 2 Oxidized ferredoxin + Zeinoxanthin  (chloroplast)
   Genes: ATJea_5G51440

14. echinenone,reduced ferredoxin [iron-sulfur] cluster:oxygen 3-oxidoreductase (reversible), EC 1.14.15.24
   H2O, water + 2 Oxidized ferredoxin + 3'-Hydroxyechinenone + 0.575142 prot_G01296 => O2, oxygen + 2 H+, proton + 2 Reduced ferredoxin + Echinenone  (chloroplast)
   Genes: ATJea_5G51440

15. zeinoxanthin,[reduced NADPH---hemoprotein reductase]:oxygen oxidoreductase (3-hydroxylating), EC 1.14.14.158
   O2, oxygen + H+, proton + [Reduced NADPH---hemoprotein reductase] + Zeinoxanthin + 17.8063 prot_G00866 => H2O, water + [Oxidized NADPH---hemoprotein reductase] + Lutein  (chloroplast)
   Genes: ATJea_3G48590

16. echinenone,reduced ferredoxin [iron-sulfur] cluster:oxygen 3-oxidoreductase (reversible), EC 1.14.15.24
   H2O, water + 2 Oxidized ferredoxin + 3-Hydroxyechinenone + 22.0016 prot_G00995 => O2, oxygen + 2 H+, proton + 2 Reduced ferredoxin + Echinenone  (chloroplast)
   Genes: ATJea_4G32540

17. beta-carotene,reduced ferredoxin [iron-sulfur] cluster:oxygen 3-oxidoreductase, EC 1.14.15.24
   O2, oxygen + 2 H+, proton + 2 Reduced ferredoxin + beta-Carotene + 0.981764 prot_G01296 => H2O, water + 2 Oxidized ferredoxin + beta-Cryptoxanthin  (chloroplast)
   Genes: ATJea_5G51440

18. echinenone,reduced ferredoxin [iron-sulfur] cluster:oxygen 3-oxidoreductase (reversible), EC 1.14.15.24
   H2O, water + 2 Oxidized ferredoxin + 3-Hydroxyechinenone + 0.612239 prot_G01296 => O2, oxygen + 2 H+, proton + 2 Reduced ferredoxin + Echinenone  (chloroplast)
   Genes: ATJea_5G51440

19. beta-cryptoxanthin,reduced ferredoxin [iron-sulfur] cluster:oxygen 3-oxidoreductase, EC 1.14.15.24
   O2, oxygen + 2 H+, proton + 2 Reduced ferredoxin + beta-Cryptoxanthin + 21.7211 prot_G00995 => H2O, water + 2 Oxidized ferredoxin + Zeaxanthin  (chloroplast)
   Genes: ATJea_4G32540

20. 3'-hydroxyechinenone,reduced ferredoxin [iron-sulfur] cluster:oxygen 3-oxidoreductase (reversible), EC 1.14.15.24
   H2O, water + 2 Oxidized ferredoxin + Adonixanthin + 20.1469 prot_G00995 => O2, oxygen + 2 H+, proton + 2 Reduced ferredoxin + 3'-Hydroxyechinenone  (chloroplast)
   Genes: ATJea_4G32540

21. beta-cryptoxanthin,reduced ferredoxin [iron-sulfur] cluster:oxygen 3-oxidoreductase, EC 1.14.15.24
   O2, oxygen + 2 H+, proton + 2 Reduced ferredoxin + beta-Cryptoxanthin + 0.634635 prot_G01296 => H2O, water + 2 Oxidized ferredoxin + Zeaxanthin  (chloroplast)
   Genes: ATJea_5G51440

22. 3'-hydroxyechinenone,reduced ferredoxin [iron-sulfur] cluster:oxygen 3-oxidoreductase (reversible), EC 1.14.15.24
   H2O, water + 2 Oxidized ferredoxin + Adonixanthin + 0.587148 prot_G01296 => O2, oxygen + 2 H+, proton + 2 Reduced ferredoxin + 3'-Hydroxyechinenone  (chloroplast)
   Genes: ATJea_5G51440

23. echinenone,reduced ferredoxin [iron-sulfur] cluster:oxygen 3-oxidoreductase, EC 1.14.15.24
   O2, oxygen + 2 H+, proton + 2 Reduced ferredoxin + Echinenone + 24.3652 prot_G00995 => H2O, water + 2 Oxidized ferredoxin + 3'-Hydroxyechinenone  (chloroplast)
   Genes: ATJea_4G32540

24. 3-hydroxyechinenone,reduced ferredoxin [iron-sulfur] cluster:oxygen 3-oxidoreductase (reversible), EC 1.14.15.24
   H2O, water + 2 Oxidized ferredoxin + Adonixanthin + 20.1469 prot_G00995 => O2, oxygen + 2 H+, proton + 2 Reduced ferredoxin + 3-Hydroxyechinenone  (chloroplast)
   Genes: ATJea_4G32540

25. echinenone,reduced ferredoxin [iron-sulfur] cluster:oxygen 3-oxidoreductase, EC 1.14.15.24
   O2, oxygen + 2 H+, proton + 2 Reduced ferredoxin + Echinenone + 0.599858 prot_G01296 => H2O, water + 2 Oxidized ferredoxin + 3'-Hydroxyechinenone  (chloroplast)
   Genes: ATJea_5G51440

26. 3-hydroxyechinenone,reduced ferredoxin [iron-sulfur] cluster:oxygen 3-oxidoreductase (reversible), EC 1.14.15.24
   H2O, water + 2 Oxidized ferredoxin + Adonixanthin + 0.587148 prot_G01296 => O2, oxygen + 2 H+, proton + 2 Reduced ferredoxin + 3-Hydroxyechinenone  (chloroplast)
   Genes: ATJea_5G51440

27. echinenone,reduced ferredoxin [iron-sulfur] cluster:oxygen 3-oxidoreductase, EC 1.14.15.24
   O2, oxygen + 2 H+, proton + 2 Reduced ferredoxin + Echinenone + 24.3652 prot_G00995 => H2O, water + 2 Oxidized ferredoxin + 3-Hydroxyechinenone  (chloroplast)
   Genes: ATJea_4G32540

28. alpha-carotene,[reduced NADPH---hemoprotein reductase]:oxygen oxidoreductase (3-hydroxylating) (reversible), EC 1.14.14.158
   H2O, water + [Oxidized NADPH---hemoprotein reductase] + alpha-Cryptoxanthin + 6.05567 prot_G00866 => O2, oxygen + H+, proton + [Reduced NADPH---hemoprotein reductase] + alpha-Carotene  (chloroplast)
   Genes: ATJea_3G48590

29. echinenone,reduced ferredoxin [iron-sulfur] cluster:oxygen 3-oxidoreductase, EC 1.14.15.24
   O2, oxygen + 2 H+, proton + 2 Reduced ferredoxin + Echinenone + 0.599858 prot_G01296 => H2O, water + 2 Oxidized ferredoxin + 3-Hydroxyechinenone  (chloroplast)
   Genes: ATJea_5G51440

30. alpha-cryptoxanthin,reduced ferredoxin [iron-sulfur] cluster:oxygen 3-oxidoreductase (reversible), EC 1.14.15.24
   H2O, water + 2 Oxidized ferredoxin + Lutein + 20.1571 prot_G00995 => O2, oxygen + 2 H+, proton + 2 Reduced ferredoxin + alpha-Cryptoxanthin  (chloroplast)
   Genes: ATJea_4G32540

31. 3'-hydroxyechinenone,reduced ferredoxin [iron-sulfur] cluster:oxygen 3-oxidoreductase, EC 1.14.15.24
   O2, oxygen + 2 H+, proton + 2 Reduced ferredoxin + 3'-Hydroxyechinenone + 22.1477 prot_G00995 => H2O, water + 2 Oxidized ferredoxin + Adonixanthin  (chloroplast)
   Genes: ATJea_4G32540

32. alpha-cryptoxanthin,reduced ferredoxin [iron-sulfur] cluster:oxygen 3-oxidoreductase (reversible), EC 1.14.15.24
   H2O, water + 2 Oxidized ferredoxin + Lutein + 0.509535 prot_G01296 => O2, oxygen + 2 H+, proton + 2 Reduced ferredoxin + alpha-Cryptoxanthin  (chloroplast)
   Genes: ATJea_5G51440

33. 3'-hydroxyechinenone,reduced ferredoxin [iron-sulfur] cluster:oxygen 3-oxidoreductase, EC 1.14.15.24
   O2, oxygen + 2 H+, proton + 2 Reduced ferredoxin + 3'-Hydroxyechinenone + 0.575142 prot_G01296 => H2O, water + 2 Oxidized ferredoxin + Adonixanthin  (chloroplast)
   Genes: ATJea_5G51440

34. 3-hydroxyechinenone,reduced ferredoxin [iron-sulfur] cluster:oxygen 3-oxidoreductase, EC 1.14.15.24
   O2, oxygen + 2 H+, proton + 2 Reduced ferredoxin + 3-Hydroxyechinenone + 22.0016 prot_G00995 => H2O, water + 2 Oxidized ferredoxin + Adonixanthin  (chloroplast)
   Genes: ATJea_4G32540

35. 3-hydroxyechinenone,reduced ferredoxin [iron-sulfur] cluster:oxygen 3-oxidoreductase, EC 1.14.15.24
   O2, oxygen + 2 H+, proton + 2 Reduced ferredoxin + 3-Hydroxyechinenone + 0.612239 prot_G01296 => H2O, water + 2 Oxidized ferredoxin + Adonixanthin  (chloroplast)
   Genes: ATJea_5G51440

36. alpha-carotene,[reduced NADPH---hemoprotein reductase]:oxygen oxidoreductase (3-hydroxylating), EC 1.14.14.158
   O2, oxygen + H+, proton + [Reduced NADPH---hemoprotein reductase] + alpha-Carotene + 42.3588 prot_G00866 => H2O, water + [Oxidized NADPH---hemoprotein reductase] + alpha-Cryptoxanthin  (chloroplast)
   Genes: ATJea_3G48590

37. cytochrome P-450 reductase, EC 1.6.2.4
   NADPH + [Oxidized NADPH---hemoprotein reductase] + 0.448082 prot_standard => NADP+ + [Reduced NADPH---hemoprotein reductase]  (chloroplast)
   Note: Probably in the ER; noother way to reduce this compound was found

38. cytochrome P-450 reductase (reversible), EC 1.6.2.4
   NADP+ + [Reduced NADPH---hemoprotein reductase] + 0.448082 prot_standard => NADPH + [Oxidized NADPH---hemoprotein reductase]  (chloroplast)
   Note: Probably in the ER; noother way to reduce this compound was found

39. alpha-cryptoxanthin,reduced ferredoxin [iron-sulfur] cluster:oxygen 3-oxidoreductase, EC 1.14.15.24
   O2, oxygen + 2 H+, proton + 2 Reduced ferredoxin + alpha-Cryptoxanthin + 0.121309 prot_G00995 => H2O, water + 2 Oxidized ferredoxin + Lutein  (chloroplast)
   Genes: ATJea_4G32540

40. alpha-cryptoxanthin,reduced ferredoxin [iron-sulfur] cluster:oxygen 3-oxidoreductase, EC 1.14.15.24
   O2, oxygen + 2 H+, proton + 2 Reduced ferredoxin + alpha-Cryptoxanthin + 0.119238 prot_G01296 => H2O, water + 2 Oxidized ferredoxin + Lutein  (chloroplast)
   Genes: ATJea_5G51440

41. beta-carotene,reduced ferredoxin [iron-sulfur] cluster:oxygen 3-oxidoreductase, EC 1.14.15.24
   2 O2, oxygen + 4 H+, proton + 4 Reduced ferredoxin + beta-Carotene + 24.5069 prot_G00995 => 2 H2O, water + 4 Oxidized ferredoxin + Zeaxanthin  (chloroplast)
   Genes: ATJea_4G32540

42. zeaxanthin,NADH:oxygen oxidoreductase, EC 1.14.15.21
   2 O2, oxygen + 4 H+, proton + 4 Reduced ferredoxin + Zeaxanthin + 1.79385 prot_G01229 => 2 H2O, water + 4 Oxidized ferredoxin + Violaxanthin  (chloroplast)
   Genes: ATJea_5G65780

43. violaxanthin:ascorbate oxidoreductase, EC 1.23.5.1
   Ascorbate + Violaxanthin + 0.0132402 prot_G00408 => H2O, water + Dehydroascorbate + Antheraxanthin  (chloroplast)
   Genes: ATJea_1G17390

44. antheraxanthin:ascorbate oxidoreductase, EC 1.23.5.1
   Ascorbate + Antheraxanthin + 0.0132402 prot_G00408 => H2O, water + Dehydroascorbate + Zeaxanthin  (chloroplast)
   Genes: ATJea_1G17390

45. beta-carotene,reduced ferredoxin [iron-sulfur] cluster:oxygen 3-oxidoreductase, EC 1.14.15.24
   2 O2, oxygen + 4 H+, proton + 4 Reduced ferredoxin + beta-Carotene + 0.981764 prot_G01296 => 2 H2O, water + 4 Oxidized ferredoxin + Zeaxanthin  (chloroplast)
   Genes: ATJea_5G51440

46. carotenoid beta-end group lyase (decyclizing); 5.5.1.19
   delta-Carotene + 0.448082 prot_standard => alpha-Carotene  (chloroplast)

47. carotenoid psi-end group lyase (decyclizing); 5.5.1.18
   delta-Carotene + 1.45721 prot_Q38932 => epsilon-Carotene  (chloroplast)
   Genes: At5g57030

48. carotenoid psi-end group lyase (decyclizing); 5.5.1.18 (reversible)
   epsilon-Carotene + 2.03112 prot_Q38932 => delta-Carotene  (chloroplast)
   Genes: At5g57030

49. carotenoid psi-end group lyase (decyclizing); 5.5.1.18 (reversible)
   alpha-Zeacarotene + 1.67564 prot_Q38932 => all-trans-Neurosporene  (chloroplast)
   Genes: At5g57030

50. carotenoid beta-end group lyase (decyclizing); 5.5.1.19
   all-trans-Neurosporene + 61.163 prot_Q38933 => beta-Zeacarotene  (chloroplast)
   Genes: At3g10230

51. carotenoid beta-end group lyase (decyclizing); 5.5.1.19 (reversible)
   beta-Zeacarotene + 61.163 prot_Q38933 => all-trans-Neurosporene  (chloroplast)
   Genes: At3g10230

52. carotenoid psi-end group lyase (decyclizing); 5.5.1.18
   all-trans-Neurosporene + 1.15084 prot_Q38932 => alpha-Zeacarotene  (chloroplast)
   Genes: At5g57030

53. carotenoid beta-end group lyase (decyclizing); 5.5.1.19
   beta-Zeacarotene + 61.163 prot_Q38933 => 7,8-Dihydro-beta-carotene  (chloroplast)
   Genes: At3g10230

54. carotenoid beta-end group lyase (decyclizing); 5.5.1.19 (reversible)
   7,8-Dihydro-beta-carotene + 61.163 prot_Q38933 => beta-Zeacarotene  (chloroplast)
   Genes: At3g10230

55. carotenoid psi-end group lyase (decyclizing); 5.5.1.18
   Lycopene + 0.789854 prot_G01251 => delta-Carotene  (chloroplast)
   Genes: ATJea_5G55760

56. geranylgeranyl-diphosphate:geranylgeranyl-diphosphate geranylgeranyltransferase (prephytoene-diphosphate-forming); 2.5.2.32, EC 2.5.1.32, 2.5.1.148
   2 Geranylgeranyl_diphosphate + 208.583 prot_G01378 => Diphosphate, Pyrophosphate + Prephytoene diphosphate  (chloroplast)
   Genes: ATJea_5G24970

57. geranylgeranyl-diphosphate:geranylgeranyl-diphosphate geranylgeranyltransferase (prephytoene-diphosphate-forming); 2.5.2.32 (reversible), EC 2.5.1.32, 2.5.1.148
   Diphosphate, Pyrophosphate + Prephytoene diphosphate + 208.583 prot_G01378 => 2 Geranylgeranyl_diphosphate  (chloroplast)
   Genes: ATJea_5G24970

58. prephytoene diphosphate:geranylgeranyl-diphosphate geranylgeranyltransferase; 2.5.2.32 (reversible), EC 2.5.1.32
   Diphosphate, Pyrophosphate + 15-cis-Phytoene + 248.688 prot_P37271 => Prephytoene diphosphate  (chloroplast)
   Genes: At5g17230

59. prephytoene diphosphate:geranylgeranyl-diphosphate geranylgeranyltransferase; 2.5.2.32, EC 2.5.1.32
   Prephytoene diphosphate + 248.688 prot_P37271 => Diphosphate, Pyrophosphate + 15-cis-Phytoene  (chloroplast)
   Genes: At5g17230

60. 15-cis-phytoene:plastoquinone oxidoreductase, EC 1.3.5.5
   15-cis-Phytoene + 2 Plastoquinone-9 + 0.443284 prot_G01159 => 2 Plastoquinol-9 + 9,15,9'-tricis-zeta-Carotene  (chloroplast)
   Genes: ATJea_4G21070

61. 9,15,9'-tricis-zeta-carotene cis-trans-isomerase, EC 5.2.1.12
   9,15,9'-tricis-zeta-Carotene + 1.42176 prot_Q9SAC0 => 9,9'-dicis-zeta-Carotene  (chloroplast)
   Genes: At1g10830

62. 9,15,9'-tricis-zeta-carotene cis-trans-isomerase (reversible), EC 5.2.1.12
   9,9'-dicis-zeta-Carotene + 1.42176 prot_Q9SAC0 => 9,15,9'-tricis-zeta-Carotene  (chloroplast)
   Genes: At1g10830

63. 9,9'-dicis-zeta-carotene:quinone oxidoreductase, EC 1.3.5.6
   Quinone + 9,9'-dicis-zeta-Carotene + 0.448082 prot_standard => Hydroquinone + 7,9,9'-tricis-Neurosporene  (chloroplast)

64. 9,9'-dicis-zeta-carotene:quinone oxidoreductase (reversible), EC 1.3.5.6
   Hydroquinone + 7,9,9'-tricis-Neurosporene + 0.448082 prot_standard => Quinone + 9,9'-dicis-zeta-Carotene  (chloroplast)

65. 7,9,9'-tricis-neurosporene:quinone oxidoreductase, EC 1.3.5.6
   Quinone + 7,9,9'-tricis-Neurosporene + 0.448082 prot_standard => Hydroquinone + 7,9,7',9'-tetracis-Lycopene  (chloroplast)

66. 7,9,9'-tricis-neurosporene:quinone oxidoreductase (reversible), EC 1.3.5.6
   Hydroquinone + 7,9,7',9'-tetracis-Lycopene + 0.448082 prot_standard => Quinone + 7,9,9'-tricis-Neurosporene  (chloroplast)

67. 15-cis-phytoene:plastoquinone oxidoreductase, EC 1.3.5.5
   15-cis-Phytoene + Plastoquinone-9 + 0.443284 prot_G01159 => Plastoquinol-9 + 15,9'-dicis-Phytofluene  (chloroplast)
   Genes: ATJea_4G21070

68. 15,9'-dicis-phytofluene:plastoquinone oxidoreductase, EC 1.3.5.5
   Plastoquinone-9 + 15,9'-dicis-Phytofluene + 0.355231 prot_G01159 => Plastoquinol-9 + 9,15,9'-tricis-zeta-Carotene  (chloroplast)
   Genes: ATJea_4G21070

69. prephytoene diphosphate:geranylgeranyl-diphosphate geranylgeranyltransferase; 2.5.2.32, EC 2.5.1.32
   Prephytoene diphosphate + 208.583 prot_G01378 => Diphosphate, Pyrophosphate + all-trans-Phytoene  (chloroplast)
   Genes: ATJea_5G24970

70. 15-cis-phytoene:plastoquinone oxidoreductase, EC 1.3.5.5
   all-trans-Phytoene + NAD+ + 0.443284 prot_G01159 => NADH + H+, proton + all-trans-Phytofluene  (chloroplast)
   Genes: ATJea_4G21070

71. 15-cis-phytoene:acceptor oxidoreductase, EC 1.3.5.5, 1.3.99.30
   all-trans-Phytofluene + NAD+ + 0.355231 prot_G01159 => NADH + H+, proton + all-trans-zeta-Carotene  (chloroplast)
   Genes: ATJea_4G21070

Subsystem: Carotenoid metabolism